Purine synthesis in Aeromonas dhakensis 173
Subsystem of AGORA2 Aeromonas dhakensis 173, a genome-scale metabolic model of Aeromonas dhakensis 173, version 2.01. It holds 13 reactions and 16 genes.

1. adenylsuccinate lyase (ADSL1r), EC 4.3.2.2
   N6-(1,2-Dicarboxyethyl)-AMP <-> AMP + Fumarate  (cytosol)
   Genes: (F879_RS0120305 or WP_017780843.1) or (WP_017780843.1 or F879_RS0120305)

2. adenylosuccinate lyase (ADSL2r), EC 4.3.2.2
   (S)-2-[5-Amino-1-(5-phospho-D-ribosyl)imidazole-4-carboxamido]succinate <-> 5-Amino-1-(5-Phospho-D-ribosyl)imidazole-4-carboxamide + Fumarate  (cytosol)
   Genes: (F879_RS0120305 or WP_017780843.1) or (WP_017780843.1 or F879_RS0120305)

3. Phosphoribosylaminoimidazolecarboxamide Formyltransferase (AICART), EC 2.1.2.3
   10-Formyltetrahydrofolate + 5-Amino-1-(5-Phospho-D-ribosyl)imidazole-4-carboxamide <-> 5-Formamido-1-(5-phospho-D-ribosyl)imidazole-4-carboxamide + 5,6,7,8-Tetrahydrofolate  (cytosol)
   Genes: 1268076.3.4176_12.peg

4. IMP Cyclohydrolase (IMPC), EC 2.1.2.3, 3.5.4.10
   H2O + IMP <-> 5-Formamido-1-(5-phospho-D-ribosyl)imidazole-4-carboxamide  (cytosol)
   Genes: 1268076.3.4176_12.peg

5. Glutamine Phosphoribosyldiphosphate Amidotransferase (GLUPRT), EC 2.4.2.14
   L-glutamine + H2O + 5-Phospho-alpha-D-ribose 1-diphosphate -> L-glutamate + Diphosphate + 5-Phospho-beta-D-ribosylamine  (cytosol)
   Genes: 1268076.3.2657.peg

6. phosphoribosylglycinamide synthetase (PRAGS), EC 6.3.4.13
   ATP + Glycine + 5-Phospho-beta-D-ribosylamine -> ADP + N1-(5-Phospho-D-ribosyl)glycinamide + H+ + phosphate  (cytosol)
   Genes: 1268076.3.4175.peg

7. phosphoribosylglycinamide formyltransferase, irreversible (GARFTi), EC 2.1.2.2
   10-Formyltetrahydrofolate + N1-(5-Phospho-D-ribosyl)glycinamide -> N2-Formyl-N1-(5-phospho-D-ribosyl)glycinamide + H+ + 5,6,7,8-Tetrahydrofolate  (cytosol)
   Genes: 1268076.3.2199_4.peg or 1268076.3.372_3.peg

8. Phosphoribosylformylglycinamidine Synthase (PRFGS), EC 6.3.5.3
   ATP + N2-Formyl-N1-(5-phospho-D-ribosyl)glycinamide + L-glutamine + H2O -> ADP + 2-(Formamido)-N1-(5-phospho-D-ribosyl)acetamidine + L-glutamate + H+ + phosphate  (cytosol)
   Genes: 1268076.3.2737_5_6.peg or 1268076.3.2737_5_6.peg

9. phosphoribosylaminoimidazole synthase (PRAIS), EC 6.3.3.1
   ATP + 2-(Formamido)-N1-(5-phospho-D-ribosyl)acetamidine -> ADP + 5-amino-1-(5-phospho-D-ribosyl)imidazole + 2 H+ + phosphate  (cytosol)
   Genes: 1268076.3.371_8.peg

10. Phosphoribosylaminoimidazole carboxylase (AIRC4), EC 4.1.1.21
   5-amino-1-(5-phospho-D-ribosyl)imidazole + ATP + Bicarbonate -> 5-amino-1-(5-phospho-D-ribosyl)imidazole-4-carboxylate + ADP + H+ + phosphate  (cytosol)
   Genes: 1268076.3.3251_9.peg or 1268076.3.3252_22.peg or 1268076.3.504_22.peg

11. phosphoribosylaminoimidazolesuccinocarboxamide synthase (PRASCSi), EC 6.3.2.6
   5-amino-1-(5-phospho-D-ribosyl)imidazole-4-carboxylate + L-aspartate + ATP -> (S)-2-[5-Amino-1-(5-phospho-D-ribosyl)imidazole-4-carboxamido]succinate + ADP + H+ + phosphate  (cytosol)
   Genes: 1268076.3.1264_10.peg

12. GAR transformylase-T (GART), EC 2.1.2.-
   ATP + Formate + N1-(5-Phospho-D-ribosyl)glycinamide -> ADP + N2-Formyl-N1-(5-phospho-D-ribosyl)glycinamide + H+ + phosphate  (cytosol)
   Genes: F879_RS0111110 or WP_017779726.1

13. Insosine Kinase (INSK), EC 2.7.1.73
   ATP + Inosine -> ADP + H+ + IMP  (cytosol)
   Genes: F879_RS0104880